A KEGG organism pathway
Organism: Sphingomonas glaciei (Prokaryotes > Bacteria > Alphaproteobacteria > Sphingomonas)
Genes are placed on KEGG's reference pathway by orthology. The organism may not use every step.

Reaction sequence 1
1) ADP => dADP. dADP + Thioredoxin disulfide + H2O <=> Thioredoxin + ADP (R02017, EC 1.17.4.1). Catalysed by ribonucleoside-diphosphate reductase alpha chain: M1K48_11195; ribonucleoside-diphosphate reductase beta chain: M1K48_11170.
2) dADP <=> dATP. ATP + dADP <=> ADP + dATP (R01137, EC 2.7.4.6). Catalysed by nucleoside-diphosphate kinase: ndk (M1K48_04875).
3) New starting compound: GDP => dGDP. dGDP + Thioredoxin disulfide + H2O <=> GDP + Thioredoxin (R02019, EC 1.17.4.1). Catalysed by ribonucleoside-diphosphate reductase alpha chain: M1K48_11195; ribonucleoside-diphosphate reductase beta chain: M1K48_11170.
4) dGDP <=> dGTP. ATP + dGDP <=> ADP + dGTP (R01857, EC 2.7.4.6). Catalysed by nucleoside-diphosphate kinase: ndk.
5) New starting compound: CDP => dCDP. dCDP + Thioredoxin disulfide + H2O <=> Thioredoxin + CDP (R02024, EC 1.17.4.1). Catalysed by ribonucleoside-diphosphate reductase alpha chain: M1K48_11195; ribonucleoside-diphosphate reductase beta chain: M1K48_11170.
6) dCDP <=> dCTP. ATP + dCDP <=> ADP + dCTP (R02326, EC 2.7.4.6). Catalysed by nucleoside-diphosphate kinase: ndk.
7) New starting compound: UDP <=> dUDP. dUDP + Thioredoxin disulfide + H2O <=> Thioredoxin + UDP (R02018, EC 1.17.4.1). Catalysed by ribonucleoside-diphosphate reductase alpha chain: M1K48_11195; ribonucleoside-diphosphate reductase beta chain: M1K48_11170.
8) dUDP <=> dUTP. ATP + dUDP <=> ADP + dUTP (R02331, EC 2.7.4.6). Catalysed by nucleoside-diphosphate kinase: ndk.

Reaction sequence 2
1) UDP <=> dUDP. Reaction R02018 (M1K48_11195, M1K48_11170), as in step 7 of reaction sequence 1.
2) dUDP <=> dUTP. Reaction R02331 (ndk), as in step 8 of reaction sequence 1.
3) dUTP => dUMP. dUTP + H2O <=> dUMP + Diphosphate (R02100, EC 3.6.1.23). Catalysed by dUTP diphosphatase: dut (M1K48_14260).
4) dUMP => dTMP. dUMP + 5,10-Methylenetetrahydrofolate <=> Dihydrofolate + dTMP (R02101, EC 2.1.1.45). Catalysed by thymidylate synthase: M1K48_12725.
5) dTMP => dTDP. ATP + dTMP <=> ADP + dTDP (R02094, EC 2.7.4.9). Catalysed by dTMP kinase: tmk (M1K48_03240).
6) dTDP <=> dTTP. ATP + dTDP <=> ADP + dTTP (R02093, EC 2.7.4.6). Catalysed by nucleoside-diphosphate kinase: ndk.

Reaction sequence 3
1) IMP => Xanthosine 5'-phosphate. IMP + NAD+ + H2O <=> Xanthosine 5'-phosphate + NADH + H+ (R01130, EC 1.1.1.205). Catalysed by IMP dehydrogenase: guaB (M1K48_04920).
2) Xanthosine 5'-phosphate => GMP. ATP + Xanthosine 5'-phosphate + Ammonia <=> AMP + Diphosphate + GMP (R01230, EC 6.3.5.2). Catalysed by GMP synthase (glutamine-hydrolysing): guaA (M1K48_07535). Alternatively: ATP + Xanthosine 5'-phosphate + L-Glutamine + H2O <=> AMP + Diphosphate + GMP + L-Glutamate (R01231, EC 6.3.5.2). Catalysed by GMP synthase (glutamine-hydrolysing): guaA.
3) GMP <=> GDP. ATP + GMP <=> ADP + GDP (R00332, EC 2.7.4.8). Catalysed by guanylate kinase: gmk (M1K48_12250).
4) GDP <=> GTP. ATP + GDP <=> ADP + GTP (R00330, EC 2.7.4.6). Catalysed by nucleoside-diphosphate kinase: ndk.

Reaction sequence 4
1) UMP <=> UDP. ATP + UMP <=> ADP + UDP (R00158, EC 2.7.4.22). Catalysed by uridylate kinase: pyrH (M1K48_02845).
2) UDP <=> UTP. ATP + UDP <=> ADP + UTP (R00156, EC 2.7.4.6). Catalysed by nucleoside-diphosphate kinase: ndk.
3) UTP => CTP. ATP + UTP + Ammonia <=> ADP + Orthophosphate + CTP (R00571, EC 6.3.4.2). Catalysed by CTP synthase: M1K48_01015. Alternatively: ATP + UTP + L-Glutamine + H2O <=> ADP + Orthophosphate + CTP + L-Glutamate (R00573, EC 6.3.4.2). Catalysed by CTP synthase: M1K48_01015.
4) CTP <=> CDP. ATP + CDP <=> ADP + CTP (R00570, EC 2.7.4.6). Catalysed by nucleoside-diphosphate kinase: ndk.

Reaction sequence 5
1) IMP => N6-(1,2-Dicarboxyethyl)-AMP. GTP + IMP + L-Aspartate <=> GDP + Orthophosphate + N6-(1,2-Dicarboxyethyl)-AMP (R01135, EC 6.3.4.4). Catalysed by adenylosuccinate synthase: M1K48_12375.
2) N6-(1,2-Dicarboxyethyl)-AMP => AMP. N6-(1,2-Dicarboxyethyl)-AMP <=> Fumarate + AMP (R01083, EC 4.3.2.2). Catalysed by adenylosuccinate lyase: purB (M1K48_03815).
3) AMP <=> ADP. ATP + AMP <=> 2 ADP (R00127, EC 2.7.4.3). Catalysed by adenylate kinase: M1K48_13595.
4) ADP <=> ATP. ATP + NDP <=> ADP + Nucleoside triphosphate (R00331, EC 2.7.4.6). Catalysed by nucleoside-diphosphate kinase: ndk.

Reaction sequence 6 (genes listed for only part of it)
1) AMP => IMP. Reaction R00181. No gene is listed for this step.
2) IMP => Inosine. IMP + H2O <=> Inosine + Orthophosphate (R01126, EC 3.1.3.5). Catalysed by 5'-nucleotidase: M1K48_04415; 5'/3'-nucleotidase: surE (M1K48_01925).
3) From the substrate of step 1: AMP => Adenosine. AMP + H2O <=> Adenosine + Orthophosphate (R00183, EC 3.1.3.5). Catalysed by 5'-nucleotidase: M1K48_04415; 5'/3'-nucleotidase: surE.
4) Adenosine => Inosine. Adenosine + H2O <=> Inosine + Ammonia (R01560, EC 3.5.4.4). Catalysed by purine-nucleoside/S-methyl-5'-thioadenosine phosphorylase / adenosine deaminase: pgeF (M1K48_11110).
5) Inosine <=> Hypoxanthine. Inosine + Orthophosphate <=> Hypoxanthine + alpha-D-Ribose 1-phosphate (R01863, EC 2.4.2.1). Catalysed by purine-nucleoside/S-methyl-5'-thioadenosine phosphorylase / adenosine deaminase: pgeF.
6) Hypoxanthine => Xanthine. Reaction R01768 or R01769. No gene is listed for this step.
7) Xanthine => Urate. Reaction R02103 or R02107. No gene is listed for this step.

Reaction sequence 7 (genes listed for only part of it)
1) GMP => Guanosine. GMP + H2O <=> Guanosine + Orthophosphate (R01227, EC 3.1.3.5). Catalysed by 5'-nucleotidase: M1K48_04415; 5'/3'-nucleotidase: surE.
2) Guanosine <=> Guanine. Guanosine + Orthophosphate <=> Guanine + alpha-D-Ribose 1-phosphate (R02147, EC 2.4.2.1). Catalysed by purine-nucleoside/S-methyl-5'-thioadenosine phosphorylase / adenosine deaminase: pgeF.
3) Guanine => Xanthine. Reaction R01676. No gene is listed for this step.
4) Xanthine => Urate. Reaction R02103 or R02107. No gene is listed for this step.

Further reactions
- AMP => Adenine. AMP + H2O <=> Adenine + D-Ribose 5-phosphate (R00182, EC 3.2.2.4). Catalysed by AMP nucleosidase: M1K48_04705.
- Adenine <=> AMP. AMP + Diphosphate <=> Adenine + 5-Phospho-alpha-D-ribose 1-diphosphate (R00190, EC 2.4.2.7). Catalysed by adenine phosphoribosyltransferase: M1K48_06475.
- dGTP => Deoxyguanosine. dGTP + H2O <=> Deoxyguanosine + Triphosphate (R01856, EC 3.1.5.1). Catalysed by dGTPase: M1K48_12645.
- dGMP => Deoxyguanosine. dGMP + H2O <=> Deoxyguanosine + Orthophosphate (R01968, EC 3.1.3.5). Catalysed by 5'-nucleotidase: M1K48_04415; 5'/3'-nucleotidase: surE.
- dGMP <=> dGDP. ATP + dGMP <=> ADP + dGDP (R02090, EC 2.7.4.8). Catalysed by guanylate kinase: gmk.
- UMP => Uridine. UMP + H2O <=> Uridine + Orthophosphate (R00963, EC 3.1.3.5). Catalysed by 5'-nucleotidase: M1K48_04415; 5'/3'-nucleotidase: surE.
- CMP => Cytidine. CMP + H2O <=> Cytidine + Orthophosphate (R00511, EC 3.1.3.5). Catalysed by 5'-nucleotidase: M1K48_04415; 5'/3'-nucleotidase: surE.
- CMP <=> CDP. ATP + CMP <=> ADP + CDP (R00512, EC 2.7.4.25). Catalysed by CMP/dCMP kinase: M1K48_13370.
- Cytidine => Uridine. Cytidine + H2O <=> Uridine + Ammonia (R01878, EC 3.5.4.5). Catalysed by cytidine deaminase: M1K48_04425.
- dUMP => dUDP. ATP + dUMP <=> ADP + dUDP (R02098, EC 2.7.4.9). Catalysed by dTMP kinase: tmk.
- dUMP => Deoxyuridine. dUMP + H2O <=> Deoxyuridine + Orthophosphate (R02102, EC 3.1.3.5). Catalysed by 5'-nucleotidase: M1K48_04415; 5'/3'-nucleotidase: surE.
- Deoxyuridine => dUMP. ATP + Deoxyuridine <=> ADP + dUMP (R02099, EC 2.7.1.21). Catalysed by thymidine kinase: M1K48_00585.
- dCMP => Deoxycytidine. dCMP + H2O <=> Deoxycytidine + Orthophosphate (R01664, EC 3.1.3.5). Catalysed by 5'-nucleotidase: M1K48_04415; 5'/3'-nucleotidase: surE.
- dCMP <=> dCDP. ATP + dCMP <=> ADP + dCDP (R01665, EC 2.7.4.25). Catalysed by CMP/dCMP kinase: M1K48_13370.
- Deoxycytidine => Deoxyuridine. Deoxycytidine + H2O <=> Deoxyuridine + Ammonia (R02485, EC 3.5.4.5). Catalysed by cytidine deaminase: M1K48_04425.
- dCTP => dUTP. dCTP + H2O <=> dUTP + Ammonia (R02325, EC 3.5.4.13). Catalysed by dCTP deaminase: dcd (M1K48_05245).
- dTMP => Thymidine. dTMP + H2O <=> Thymidine + Orthophosphate (R01569, EC 3.1.3.5). Catalysed by 5'-nucleotidase: M1K48_04415; 5'/3'-nucleotidase: surE.
- Thymidine => dTMP. ATP + Thymidine <=> ADP + dTMP (R01567, EC 2.7.1.21). Catalysed by thymidine kinase: M1K48_00585.
- dTTP => dTMP. dTTP + H2O <=> dTMP + Diphosphate (R11323, EC 3.6.1.9, 3.6.1.-). Catalysed by nucleoside triphosphate diphosphatase: mazG (M1K48_03275); nucleoside triphosphate pyrophosphatase: M1K48_10115, M1K48_10790.
- Adenosine <=> Adenine. Adenosine + Orthophosphate <=> Adenine + alpha-D-Ribose 1-phosphate (R01561, EC 2.4.2.1). Catalysed by purine-nucleoside/S-methyl-5'-thioadenosine phosphorylase / adenosine deaminase: pgeF.
- Xanthosine 5'-phosphate => Xanthosine. Xanthosine 5'-phosphate + H2O <=> Xanthosine + Orthophosphate (R02719, EC 3.1.3.5). Catalysed by 5'-nucleotidase: M1K48_04415; 5'/3'-nucleotidase: surE.
- ATP => AMP. ATP + H2O <=> AMP + Diphosphate (R00087, EC 3.6.1.9). Catalysed by nucleoside triphosphate diphosphatase: mazG.
- GTP => GMP. GTP + H2O <=> GMP + Diphosphate (R00426, EC 3.6.1.9). Catalysed by nucleoside triphosphate diphosphatase: mazG.
- UTP => UMP. UTP + H2O <=> UMP + Diphosphate (R00662, EC 3.6.1.9, 3.6.1.-). Catalysed by nucleoside triphosphate diphosphatase: mazG; nucleoside triphosphate pyrophosphatase: M1K48_10115, M1K48_10790.
- CTP => CMP. CTP + H2O <=> CMP + Diphosphate (R00515, EC 3.6.1.9, 3.6.1.-). Catalysed by nucleoside triphosphate diphosphatase: mazG; nucleoside triphosphate pyrophosphatase: M1K48_10115, M1K48_10790.
- XTP => Xanthosine 5'-phosphate. XTP + H2O <=> Xanthosine 5'-phosphate + Diphosphate (R02720, EC 3.6.1.66). Catalysed by XTP/dITP diphosphohydrolase: rdgB (M1K48_05895).
- dIDP <=> dITP. ATP + dIDP <=> ADP + dITP (R03530, EC 2.7.4.6). Catalysed by nucleoside-diphosphate kinase: ndk.
- dITP => 2'-Deoxyinosine 5'-phosphate. dITP + H2O <=> 2'-Deoxyinosine 5'-phosphate + Diphosphate (R03531, EC 3.6.1.66). Catalysed by XTP/dITP diphosphohydrolase: rdgB.
- 2'-Deoxyinosine 5'-phosphate => Deoxyinosine. 2'-Deoxyinosine 5'-phosphate + H2O <=> Deoxyinosine + Orthophosphate (R12958, EC 3.1.3.5). Catalysed by 5'-nucleotidase: M1K48_04415; 5'/3'-nucleotidase: surE.
- IDP <=> ITP. ATP + IDP <=> ADP + ITP (R00722, EC 2.7.4.6). Catalysed by nucleoside-diphosphate kinase: ndk.
- dAMP <=> dADP. ATP + dAMP <=> ADP + dADP (R01547, EC 2.7.4.3). Catalysed by adenylate kinase: M1K48_13595.
- dAMP => Deoxyadenosine. dAMP + H2O <=> Deoxyadenosine + Orthophosphate (R02088, EC 3.1.3.5). Catalysed by 5'-nucleotidase: M1K48_04415; 5'/3'-nucleotidase: surE.

This pathway is Nucleotide metabolism - Sphingomonas glaciei.
KEGG pathway sglc01232
Class: Pathway map

Modules complete in this genome
- Adenine ribonucleotide biosynthesis, IMP => ADP,ATP (M00049)
- Guanine ribonucleotide biosynthesis, IMP => GDP,GTP (M00050)
- Pyrimidine ribonucleotide biosynthesis, UMP => UDP/UTP,CDP/CTP (M00052)
- Deoxyribonucleotide biosynthesis, ADP/GDP/CDP/UDP => dATP/dGTP/dCTP/dUTP (M00053)
- Pyrimidine deoxyribonucleotide biosynthesis, UDP => dTTP (M00938)
